One subsystem of iFpraus_v_1_0 (TimBlokker/Metabolic_modeling), a genome-scale metabolic model of an organism or community that the file does not name: 163 reactions and 136 genes (part 2 of 2).

reaction | equation | compartment | EC | gene rule | PMID
Guanine transport | Guanine [extracellular] <=> Guanine [cytoplasm] | several | - | - | -
H2O transport via diffusion | H2O [extracellular] <=> H2O [cytoplasm] | several | - | - | -
h2s transport (diffusion) | Hydrogen sulfide [extracellular] <=> Hydrogen sulfide [cytoplasm] | several | - | - | -
Mercury (Hg+2) ABC transporter | H2O [cytoplasm] + ATP(4-) [cytoplasm] + Hg2+ [cytoplasm] => H+ [cytoplasm] + phosphate [cytoplasm] + ADP [cytoplasm] + Hg2+ [extracellular] | several | - | FAEPRAA2165_00119 or (FAEPRAA2165_01523 and FAEPRAA2165_03204) or FAEPRAA2165_03256 or FAEPRAA2165_01523 | -
Hypoxanthine transport | Hypoxanthine [extracellular] <=> Hypoxanthine [cytoplasm] | several | - | FAEPRAA2165_03056 | -
Inosine transport (diffusion) | Inosine [extracellular] <=> Inosine [cytoplasm] | several | - | - | -
Inulin import through ABC transport system | H2O [cytoplasm] + ATP(4-) [cytoplasm] + Chicory inulin, 30 monosaccharide units (29 fru, 1 glc) on average [extracellular] => H+ [cytoplasm] + phosphate [cytoplasm] + ADP [cytoplasm] + Chicory inulin, 30 monosaccharide units (29 fru, 1 glc) on average [cytoplasm] | several | - | FAEPRAA2165_02762 and FAEPRAA2165_02763 and FAEPRAA2165_02764 | -
isethionate transport via ABC system | H2O [cytoplasm] + ATP(4-) [cytoplasm] + Isethionic acid [extracellular] => H+ [cytoplasm] + phosphate [cytoplasm] + ADP [cytoplasm] + Isethionic acid [cytoplasm] | several | - | FAEPRAA2165_00357 and FAEPRAA2165_00359 | -
Kestopentaose  import through ABC transport system | H2O [cytoplasm] + ATP(4-) [cytoplasm] + Kestopentaose (4 fru, 1 glc inulin-type fructo-oligosaccharide) [extracellular] => H+ [cytoplasm] + phosphate [cytoplasm] + ADP [cytoplasm] + Kestopentaose (4 fru, 1 glc inulin-type fructo-oligosaccharide) [cytoplasm] | several | - | FAEPRAA2165_02762 and FAEPRAA2165_02763 and FAEPRAA2165_02764 | -
Kestotetraose  import through ABC transport system | H2O [cytoplasm] + ATP(4-) [cytoplasm] + Kestotetraose (3 fru, 1 glc inulin-type fructo-oligosaccharide) [extracellular] => H+ [cytoplasm] + phosphate [cytoplasm] + ADP [cytoplasm] + Kestotetraose (3 fru, 1 glc inulin-type fructo-oligosaccharide) [cytoplasm] | several | - | FAEPRAA2165_02762 and FAEPRAA2165_02763 and FAEPRAA2165_02764 | -
Kestose  import through ABC transport system | H2O [cytoplasm] + ATP(4-) [cytoplasm] + Kestose (2 fru, 1 glc inulin-type fructo-oligosaccharide) [extracellular] => H+ [cytoplasm] + phosphate [cytoplasm] + ADP [cytoplasm] + Kestose (2 fru, 1 glc inulin-type fructo-oligosaccharide) [cytoplasm] | several | - | FAEPRAA2165_02762 and FAEPRAA2165_02763 and FAEPRAA2165_02764 | -
lactose transport via ABC system (import) | H2O [cytoplasm] + ATP(4-) [cytoplasm] + Lactose [extracellular] => H+ [cytoplasm] + phosphate [cytoplasm] + ADP [cytoplasm] + Lactose [cytoplasm] | several | - | - | -
L-cysteate transport via ABC system | H2O [cytoplasm] + ATP(4-) [cytoplasm] + L-cysteate(1-) [extracellular] => H+ [cytoplasm] + phosphate [cytoplasm] + ADP [cytoplasm] + L-cysteate(1-) [cytoplasm] | several | - | FAEPRAA2165_00357 and FAEPRAA2165_00359 | -
L-Leucylglycine transport via ABC system | H2O [cytoplasm] + ATP(4-) [cytoplasm] + Leucylglycine [extracellular] => H+ [cytoplasm] + phosphate [cytoplasm] + ADP [cytoplasm] + Leucylglycine [cytoplasm] | several | - | (FAEPRAA2165_03219 and FAEPRAA2165_03226 and FAEPRAA2165_03227 and FAEPRAA2165_03228) or (FAEPRAA2165_01210 and FAEPRAA2165_01211 and FAEPRAA2165_01212 and FAEPRAA2165_01213) or (FAEPRAA2165_01170 and FAEPRAA2165_01171 and FAEPRAA2165_01172 and FAEPRAA2165_01173) or (FAEPRAA2165_01378 and FAEPRAA2165_01379 and FAEPRAA2165_01380 and FAEPRAA2165_01381 and FAEPRAA2165_01382) or FAEPRAA2165_01809 or FAEPRAA2165_01555 | -
L-leucyl-L-leucine transport via ABC system | H2O [cytoplasm] + ATP(4-) [cytoplasm] + Leucylleucine [extracellular] => H+ [cytoplasm] + phosphate [cytoplasm] + ADP [cytoplasm] + Leucylleucine [cytoplasm] | several | - | (FAEPRAA2165_03219 and FAEPRAA2165_03226 and FAEPRAA2165_03227 and FAEPRAA2165_03228) or (FAEPRAA2165_01210 and FAEPRAA2165_01211 and FAEPRAA2165_01212 and FAEPRAA2165_01213) or (FAEPRAA2165_01170 and FAEPRAA2165_01171 and FAEPRAA2165_01172 and FAEPRAA2165_01173) or (FAEPRAA2165_01378 and FAEPRAA2165_01379 and FAEPRAA2165_01380 and FAEPRAA2165_01381 and FAEPRAA2165_01382) or FAEPRAA2165_01809 or FAEPRAA2165_01555 | -
maltose transport via ABC system | H2O [cytoplasm] + ATP(4-) [cytoplasm] + Maltose [extracellular] => H+ [cytoplasm] + phosphate [cytoplasm] + ADP [cytoplasm] + Maltose [cytoplasm] | several | 3.6.3.19 | FAEPRAA2165_03096 or (FAEPRAA2165_01979 and FAEPRAA2165_01980 and FAEPRAA2165_01981) | -
maltose transport via PEP:Pyr PTS | Phosphoenolpyruvate [cytoplasm] + Maltose [extracellular] => pyruvate [cytoplasm] + Maltose 6'-phosphate [cytoplasm] | several | - | FAEPRAA2165_00287 and FAEPRAA2165_00111 and FAEPRAA2165_00675 and FAEPRAA2165_00673 | -
malate transport | L-Malate [extracellular] <=> L-Malate [cytoplasm] | several | - | FAEPRAA2165_01191 and FAEPRAA2165_01193 and FAEPRAA2165_01190 and FAEPRAA2165_01192 | -
D-mannose transport via PEP:Pyr PTS | Phosphoenolpyruvate [cytoplasm] + D-Mannose [extracellular] => pyruvate [cytoplasm] + D-Mannose 6-phosphate [cytoplasm] | several | - | (FAEPRAA2165_03526 and FAEPRAA2165_01771 and FAEPRAA2165_01768 and FAEPRAA2165_01767 and FAEPRAA2165_03525 and FAEPRAA2165_00111 and FAEPRAA2165_00675 and FAEPRAA2165_00673) or (FAEPRAA2165_01771 and FAEPRAA2165_01768 and FAEPRAA2165_00111 and FAEPRAA2165_00675 and FAEPRAA2165_01769) | -
L-methionyl-L-alanine transport via ABC system | H2O [cytoplasm] + ATP(4-) [cytoplasm] + L-methionyl-L-alanine [extracellular] => H+ [cytoplasm] + phosphate [cytoplasm] + ADP [cytoplasm] + L-methionyl-L-alanine [cytoplasm] | several | - | (FAEPRAA2165_03219 and FAEPRAA2165_03226 and FAEPRAA2165_03227 and FAEPRAA2165_03228) or (FAEPRAA2165_01210 and FAEPRAA2165_01211 and FAEPRAA2165_01212 and FAEPRAA2165_01213) or (FAEPRAA2165_01170 and FAEPRAA2165_01171 and FAEPRAA2165_01172 and FAEPRAA2165_01173) or (FAEPRAA2165_01378 and FAEPRAA2165_01379 and FAEPRAA2165_01380 and FAEPRAA2165_01381) or FAEPRAA2165_01809 | -
D-methionine transport via ABC system | H2O [cytoplasm] + ATP(4-) [cytoplasm] + D-Methionine [extracellular] => H+ [cytoplasm] + phosphate [cytoplasm] + ADP [cytoplasm] + D-Methionine [cytoplasm] | several | - | FAEPRAA2165_03033 and FAEPRAA2165_03034 and FAEPRAA2165_03035 | -
L-methionine S-oxide transport via ABC system | H2O [cytoplasm] + ATP(4-) [cytoplasm] + L-Methionine Sulfoxide [extracellular] => H+ [cytoplasm] + phosphate [cytoplasm] + ADP [cytoplasm] + L-Methionine Sulfoxide [cytoplasm] | several | - | FAEPRAA2165_03033 and FAEPRAA2165_03034 and FAEPRAA2165_03035 | -
L-methionine R-oxide transport via ABC system | H2O [cytoplasm] + ATP(4-) [cytoplasm] + L-methionine-R-sulfoxide [extracellular] => H+ [cytoplasm] + phosphate [cytoplasm] + ADP [cytoplasm] + L-methionine-R-sulfoxide [cytoplasm] | several | - | FAEPRAA2165_03033 and FAEPRAA2165_03034 and FAEPRAA2165_03035 | -
molybdate transport via ABC system | H2O [cytoplasm] + ATP(4-) [cytoplasm] + Molybdate [extracellular] => H+ [cytoplasm] + phosphate [cytoplasm] + ADP [cytoplasm] + Molybdate [cytoplasm] | several | 3.6.3.29 | FAEPRAA2165_01258 and FAEPRAA2165_01259 and FAEPRAA2165_01260 | -
methanesulfonate transport via ABC system (periplasm) | H2O [cytoplasm] + ATP(4-) [cytoplasm] + methanesulfonate [extracellular] => H+ [cytoplasm] + phosphate [cytoplasm] + ADP [cytoplasm] + methanesulfonate [cytoplasm] | several | - | FAEPRAA2165_00357 and FAEPRAA2165_00359 | -
Nicotinate secretion/ uptake | Nicotinate [cytoplasm] <=> Nicotinate [extracellular] | several | - | FAEPRAA2165_02602 and FAEPRAA2165_01816 | -
sodium proton antiporter (H:NA is 1:1) | H+ [extracellular] + Sodium [cytoplasm] <=> H+ [cytoplasm] + Sodium [extracellular] | several | - | FAEPRAA2165_00127 or FAEPRAA2165_01973 | -
Nicotinamide transport reversible | Nicotinamide [cytoplasm] <=> Nicotinamide [extracellular] | several | - | FAEPRAA2165_02602 and FAEPRAA2165_01816 | -
ammonia reversible transport | Ammonium [extracellular] <=> Ammonium [cytoplasm] | several | - | FAEPRAA2165_02660 | -
o2 transport (diffusion) | O2 [extracellular] <=> O2 [cytoplasm] | several | - | - | -
ornithine transport via ABC system | H2O [cytoplasm] + ATP(4-) [cytoplasm] + Ornithine [extracellular] => H+ [cytoplasm] + phosphate [cytoplasm] + ADP [cytoplasm] + Ornithine [cytoplasm] | several | 3.6.3.21 | FAEPRAA2165_00752 | -
Lead (Pb+2) ABC transporter | H2O [cytoplasm] + ATP(4-) [cytoplasm] + Lead [cytoplasm] => H+ [cytoplasm] + phosphate [cytoplasm] + ADP [cytoplasm] + Lead [extracellular] | several | - | FAEPRAA2165_00119 or (FAEPRAA2165_01523 and FAEPRAA2165_03204) or FAEPRAA2165_03256 or FAEPRAA2165_01523 | -
L-phenylalanine reversible transport via proton symport | H+ [extracellular] + L-Phenylalanine [extracellular] <=> H+ [cytoplasm] + L-Phenylalanine [cytoplasm] | several | - | - | -
phosphate transport via ABC system | H2O [cytoplasm] + ATP(4-) [cytoplasm] + phosphate [extracellular] => H+ [cytoplasm] + 2 phosphate [cytoplasm] + ADP [cytoplasm] | several | 3.6.3.27 | FAEPRAA2165_00102 and FAEPRAA2165_00098 and FAEPRAA2165_00099 and FAEPRAA2165_00100 and FAEPRAA2165_00748 | -
phosphate transport in via Na+ symporter, irreversible | 1.5 Sodium [extracellular] + phosphate [extracellular] => phosphate [cytoplasm] + 1.5 Sodium [cytoplasm] | several | - | FAEPRAA2165_02160 or FAEPRAA2165_02366 | -
Phenyllactate export | Phenyllactate [cytoplasm] => Phenyllactate [extracellular] | several | - | - | -
Pantothenate transport via ECF transporter | H2O [cytoplasm] + ATP(4-) [cytoplasm] + (R)-Pantothenate [extracellular] => H+ [cytoplasm] + phosphate [cytoplasm] + ADP [cytoplasm] + (R)-Pantothenate [cytoplasm] | several | - | FAEPRAA2165_01205 and FAEPRAA2165_02788 and FAEPRAA2165_02789 and FAEPRAA2165_02790 | -
L-prolylglycine transport via ABC system | H2O [cytoplasm] + ATP(4-) [cytoplasm] + L-Prolinylglycine [extracellular] => H+ [cytoplasm] + phosphate [cytoplasm] + ADP [cytoplasm] + L-Prolinylglycine [cytoplasm] | several | - | (FAEPRAA2165_03219 and FAEPRAA2165_03226 and FAEPRAA2165_03227 and FAEPRAA2165_03228) or (FAEPRAA2165_01210 and FAEPRAA2165_01211 and FAEPRAA2165_01212 and FAEPRAA2165_01213) or (FAEPRAA2165_01170 and FAEPRAA2165_01171 and FAEPRAA2165_01172 and FAEPRAA2165_01173) or (FAEPRAA2165_01378 and FAEPRAA2165_01379 and FAEPRAA2165_01380 and FAEPRAA2165_01381 and FAEPRAA2165_01382) or FAEPRAA2165_01809 or FAEPRAA2165_01555 | -
proline transporter | Sodium [extracellular] + L-Proline [extracellular] <=> Sodium [cytoplasm] + L-Proline [cytoplasm] | several | - | FAEPRAA2165_02752 | -
Pyridoxamine transport via ECF transporter | H2O [cytoplasm] + ATP(4-) [cytoplasm] + Pyridoxamine [extracellular] => H+ [cytoplasm] + phosphate [cytoplasm] + ADP [cytoplasm] + Pyridoxamine [cytoplasm] | several | - | FAEPRAA2165_02615 and FAEPRAA2165_02613 and FAEPRAA2165_02788 and FAEPRAA2165_02789 and FAEPRAA2165_02790 | -
Pyridoxine transport via ECF transporter | H2O [cytoplasm] + ATP(4-) [cytoplasm] + Pyridoxine [extracellular] => H+ [cytoplasm] + phosphate [cytoplasm] + ADP [cytoplasm] + Pyridoxine [cytoplasm] | several | - | FAEPRAA2165_02615 and FAEPRAA2165_02613 and FAEPRAA2165_02788 and FAEPRAA2165_02789 and FAEPRAA2165_02790 | -
Pyridoxal transport via ECF transporter | H2O [cytoplasm] + ATP(4-) [cytoplasm] + Pyridoxal [extracellular] => H+ [cytoplasm] + phosphate [cytoplasm] + ADP [cytoplasm] + Pyridoxal [cytoplasm] | several | - | FAEPRAA2165_02615 and FAEPRAA2165_02613 and FAEPRAA2165_02788 and FAEPRAA2165_02789 and FAEPRAA2165_02790 | -
riboflavin transport (ATP dependent) | H2O [cytoplasm] + ATP(4-) [cytoplasm] + Riboflavin [extracellular] => H+ [cytoplasm] + phosphate [cytoplasm] + ADP [cytoplasm] + Riboflavin [cytoplasm] | several | - | FAEPRAA2165_01298 and FAEPRAA2165_02788 and FAEPRAA2165_02789 and FAEPRAA2165_02790 | -
Selenide transport via abc transport | H2O [cytoplasm] + ATP(4-) [cytoplasm] + Selenide [extracellular] => H+ [cytoplasm] + phosphate [cytoplasm] + ADP [cytoplasm] + Selenide [cytoplasm] | several | - | - | -
L-serine reversible transport via proton symport | H+ [extracellular] + L-Serine [extracellular] <=> H+ [cytoplasm] + L-Serine [cytoplasm] | several | - | - | -
sulfate transport in via proton symport | H+ [extracellular] + Sulfate [extracellular] <=> H+ [cytoplasm] + Sulfate [cytoplasm] | several | - | - | -
spermidine transport via ABC system | H2O [cytoplasm] + ATP(4-) [cytoplasm] + Spermidine [extracellular] => H+ [cytoplasm] + phosphate [cytoplasm] + ADP [cytoplasm] + Spermidine [cytoplasm] | several | 3.6.3.31 | FAEPRAA2165_01628 and FAEPRAA2165_01629 and FAEPRAA2165_01630 and FAEPRAA2165_01631 | -
Starch import, assumed ABC transport | H2O [cytoplasm] + ATP(4-) [cytoplasm] + starch, structure 1 (1,6-{7[1,4-Glc], 4[1,4-Glc]}) [extracellular] => H+ [cytoplasm] + phosphate [cytoplasm] + ADP [cytoplasm] + starch, structure 1 (1,6-{7[1,4-Glc], 4[1,4-Glc]}) [cytoplasm] | several | - | FAEPRAA2165_00140 | -
Succinate transport via diffusion | Succinate [cytoplasm] <=> Succinate [extracellular] | several | - | FAEPRAA2165_01191 and FAEPRAA2165_01193 and FAEPRAA2165_01190 and FAEPRAA2165_01192 | -
sulfoacetate transport via ABC system | H2O [cytoplasm] + ATP(4-) [cytoplasm] + sulfoacetate [extracellular] => H+ [cytoplasm] + phosphate [cytoplasm] + ADP [cytoplasm] + sulfoacetate [cytoplasm] | several | - | FAEPRAA2165_00357 and FAEPRAA2165_00359 | -
taurine transport via ABC system | H2O [cytoplasm] + ATP(4-) [cytoplasm] + Taurine [extracellular] => H+ [cytoplasm] + phosphate [cytoplasm] + ADP [cytoplasm] + Taurine [cytoplasm] | several | 3.6.3.36 | FAEPRAA2165_00357 and FAEPRAA2165_00359 | -
L-threonine reversible transport via proton symport | H+ [extracellular] + L-Threonine [extracellular] <=> H+ [cytoplasm] + L-Threonine [cytoplasm] | several | - | - | -
Thymidine transport reversible | Thymidine [extracellular] <=> Thymidine [cytoplasm] | several | - | - | -
L-tyrosine reversible transport via proton symport | H+ [extracellular] + L-Tyrosine [extracellular] <=> H+ [cytoplasm] + L-Tyrosine [cytoplasm] | several | - | - | -
urate reversible transport from cytosol | Urate [cytoplasm] <=> Urate [extracellular] | several | - | - | -
uracil transport via facilated diffusion | Uracil [extracellular] <=> Uracil [cytoplasm] | several | - | FAEPRAA2165_01640 or FAEPRAA2165_03056 | -
Urea transport via facilitate diffusion | Urea [extracellular] <=> Urea [cytoplasm] | several | - | - | -
xanthine reversible transport | Xanthine [extracellular] <=> Xanthine [cytoplasm] | several | - | FAEPRAA2165_01586 or FAEPRAA2165_03056 | -
D-xylose transport in via proton symport | H+ [extracellular] + D-Xylose [extracellular] => H+ [cytoplasm] + D-Xylose [cytoplasm] | several | - | FAEPRAA2165_00802 or FAEPRAA2165_01142 or FAEPRAA2165_02538 | -
Postulated transport reaction | Orotate [extracellular] <=> Orotate [cytoplasm] | several | - | - | -
D-alanine export | D-Alanine [cytoplasm] => D-Alanine [extracellular] | several | - | - | -
D-Alanine-Sodium symporter | D-Alanine [extracellular] + Sodium [extracellular] => D-Alanine [cytoplasm] + Sodium [cytoplasm] | several | - | FAEPRAA2165_00412 | -
Alanine-Sodium symporter | L-Alanine [extracellular] + Sodium [extracellular] => L-Alanine [cytoplasm] + Sodium [cytoplasm] | several | - | FAEPRAA2165_00412 | -
L-alanine export via diffusion | L-Alanine [cytoplasm] => L-Alanine [extracellular] | several | - | - | -
Copper transport via ABC system | H2O [cytoplasm] + ATP(4-) [cytoplasm] + Cu2+ [extracellular] => H+ [cytoplasm] + phosphate [cytoplasm] + ADP [cytoplasm] + Cu2+ [cytoplasm] | several | 3.6.3.4 | FAEPRAA2165_00119 or (FAEPRAA2165_01523 and FAEPRAA2165_03204) or FAEPRAA2165_03256 or FAEPRAA2165_01523 | -
Copper export via ATPase | H2O [cytoplasm] + ATP(4-) [cytoplasm] + Cu2+ [cytoplasm] => H+ [cytoplasm] + phosphate [cytoplasm] + ADP [cytoplasm] + Cu2+ [extracellular] | several | 3.6.3, 3.6.3.4 | FAEPRAA2165_00119 or (FAEPRAA2165_01523 and FAEPRAA2165_03204) or FAEPRAA2165_03256 or FAEPRAA2165_01523 | -
L-glutamine transport via ABC system | H2O [cytoplasm] + L-Glutamine [extracellular] + ATP(4-) [cytoplasm] => H+ [cytoplasm] + phosphate [cytoplasm] + ADP [cytoplasm] + L-Glutamine [cytoplasm] | several | 3.6.3.21 | FAEPRAA2165_03088 or FAEPRAA2165_00752 | -
L-glutamine export (cytosol to extracellular) | L-Glutamine [cytoplasm] => L-Glutamine [extracellular] | several | - | - | -
glycine transport via sodium symport | Sodium [extracellular] + Glycine [extracellular] => Glycine [cytoplasm] + Sodium [cytoplasm] | several | - | FAEPRAA2165_00412 | -
Glycine export via diffusion | Glycine [cytoplasm] => Glycine [extracellular] | several | - | - | -
Oxidized glutathione import via ABC system | H2O [cytoplasm] + ATP(4-) [cytoplasm] + Oxidized glutathione [extracellular] => H+ [cytoplasm] + phosphate [cytoplasm] + ADP [cytoplasm] + Oxidized glutathione [cytoplasm] | several | - | FAEPRAA2165_03229 | -
Oxidized glutathione export via ABC system | H2O [cytoplasm] + ATP(4-) [cytoplasm] + Oxidized glutathione [cytoplasm] => H+ [cytoplasm] + phosphate [cytoplasm] + ADP [cytoplasm] + Oxidized glutathione [extracellular] | several | - | FAEPRAA2165_01053 | -
Reduced glutathione import via ABC system | H2O [cytoplasm] + ATP(4-) [cytoplasm] + Reduced glutathione [extracellular] => H+ [cytoplasm] + phosphate [cytoplasm] + ADP [cytoplasm] + Reduced glutathione [cytoplasm] | several | - | FAEPRAA2165_03229 | -
glutathione export via ABC system | H2O [cytoplasm] + ATP(4-) [cytoplasm] + Reduced glutathione [cytoplasm] => H+ [cytoplasm] + phosphate [cytoplasm] + ADP [cytoplasm] + Reduced glutathione [extracellular] | several | - | FAEPRAA2165_01053 | -
L-histidine transport via ABC system | H2O [cytoplasm] + ATP(4-) [cytoplasm] + L-Histidine [extracellular] => H+ [cytoplasm] + phosphate [cytoplasm] + ADP [cytoplasm] + L-Histidine [cytoplasm] | several | 3.6.3.21 | FAEPRAA2165_03374 and FAEPRAA2165_03375 and FAEPRAA2165_03376 | -
L-histidine export via diffusion | L-Histidine [cytoplasm] => L-Histidine [extracellular] | several | - | - | -
L-isoleucine transport via ABC system | H2O [cytoplasm] + ATP(4-) [cytoplasm] + L-Isoleucine [extracellular] => H+ [cytoplasm] + phosphate [cytoplasm] + ADP [cytoplasm] + L-Isoleucine [cytoplasm] | several | - | FAEPRAA2165_01068 and FAEPRAA2165_01069 and FAEPRAA2165_01070 and FAEPRAA2165_01071 and FAEPRAA2165_01072 | -
L-isoleucine export via diffusion | L-Isoleucine [cytoplasm] => L-Isoleucine [extracellular] | several | - | FAEPRAA2165_02754 and FAEPRAA2165_02753 | -
L-leucine transport via ABC system | H2O [cytoplasm] + ATP(4-) [cytoplasm] + L-Leucine [extracellular] => H+ [cytoplasm] + phosphate [cytoplasm] + ADP [cytoplasm] + L-Leucine [cytoplasm] | several | - | FAEPRAA2165_01068 and FAEPRAA2165_01069 and FAEPRAA2165_01070 and FAEPRAA2165_01071 and FAEPRAA2165_01072 | -
L-leucine export via diffusion | L-Leucine [cytoplasm] => L-Leucine [extracellular] | several | - | FAEPRAA2165_02754 and FAEPRAA2165_02753 | -
L-lysine transport via ABC system | H2O [cytoplasm] + ATP(4-) [cytoplasm] + L-Lysine [extracellular] => H+ [cytoplasm] + phosphate [cytoplasm] + ADP [cytoplasm] + L-Lysine [cytoplasm] | several | 3.6.3.21 | FAEPRAA2165_03085 and FAEPRAA2165_03087 and FAEPRAA2165_03088 | -
L-lysine export (cytosol to extracellular) | L-Lysine [cytoplasm] => L-Lysine [extracellular] | several | - | - | -
L-methionine transport via ABC system | H2O [cytoplasm] + ATP(4-) [cytoplasm] + L-Methionine [extracellular] => H+ [cytoplasm] + phosphate [cytoplasm] + ADP [cytoplasm] + L-Methionine [cytoplasm] | several | - | FAEPRAA2165_03033 and FAEPRAA2165_03034 and FAEPRAA2165_03035 | -
L-methionine export via diffusion | L-Methionine [cytoplasm] => L-Methionine [extracellular] | several | - | - | -
magnesium transport via ABC system | H2O [cytoplasm] + ATP(4-) [cytoplasm] + magnesium [extracellular] => H+ [cytoplasm] + phosphate [cytoplasm] + ADP [cytoplasm] + magnesium [cytoplasm] | several | 3.6.3.2 | - | -
magnesium transport in/out via permease (no H+) | magnesium [cytoplasm] <=> magnesium [extracellular] | several | - | FAEPRAA2165_00237 or FAEPRAA2165_01402 | -
Putrescine-ABC transport | H2O [cytoplasm] + ATP(4-) [cytoplasm] + Putrescine [extracellular] => H+ [cytoplasm] + phosphate [cytoplasm] + ADP [cytoplasm] + Putrescine [cytoplasm] | several | 3.6.3.31 | FAEPRAA2165_01628 and FAEPRAA2165_01629 and FAEPRAA2165_01630 and FAEPRAA2165_01631 | -
putrescine excretion (cytosol to extracellular) | Putrescine [cytoplasm] => Putrescine [extracellular] | several | - | - | -
thiamine transport via ABC system | H2O [cytoplasm] + ATP(4-) [cytoplasm] + Thiamin [extracellular] => H+ [cytoplasm] + phosphate [cytoplasm] + ADP [cytoplasm] + Thiamin [cytoplasm] | several | - | FAEPRAA2165_01333 and FAEPRAA2165_02788 and FAEPRAA2165_02789 and FAEPRAA2165_02790 | -
Thiamine export via diffusion | Thiamin [cytoplasm] => Thiamin [extracellular] | several | - | - | -
L-tryptophan transport in via ABC transporter | H2O [cytoplasm] + ATP(4-) [cytoplasm] + L-Tryptophan [extracellular] => H+ [cytoplasm] + phosphate [cytoplasm] + ADP [cytoplasm] + L-Tryptophan [cytoplasm] | several | - | FAEPRAA2165_01745 and FAEPRAA2165_01747 and FAEPRAA2165_01748 | -
L-tryptophan export via diffusion | L-Tryptophan [cytoplasm] => L-Tryptophan [extracellular] | several | - | - | -
L-valine transport via ABC system | H2O [cytoplasm] + ATP(4-) [cytoplasm] + L-Valine [extracellular] => H+ [cytoplasm] + phosphate [cytoplasm] + ADP [cytoplasm] + L-Valine [cytoplasm] | several | - | FAEPRAA2165_01068 and FAEPRAA2165_01069 and FAEPRAA2165_01070 and FAEPRAA2165_01071 and FAEPRAA2165_01072 | -
L-valine export via diffusion | L-Valine [cytoplasm] => L-Valine [extracellular] | several | - | FAEPRAA2165_02754 and FAEPRAA2165_02753 | -

Subsystem: Transport, Extracellular